Glycine, serine and threonine metabolism in Bittarella massiliensis (ex Durand et al. 2017)
Subsystem of 1720313.0 (lanl/friendlyNets), a genome-scale metabolic model of Bittarella massiliensis (ex Durand et al. 2017). It holds 16 reactions and 19 genes.
The model file names no subsystems; reactions are grouped by the subsystem or pathway that their identifiers have in BiGG, VMH, KEGG or MetaCyc, so a group may be only a fragment of its pathway.

reaction | equation | compartment | EC | gene rule | PMID
ATP:L-aspartate 4-phosphotransferase | ATP + L-Aspartate ⇌ 4-Phospho-L-aspartate + ADP | cytosol | 2.7.2.4 | WP_021661522.1 | -
L-Aspartate-4-semialdehyde:NADP+ oxidoreductase (phosphorylating) | NADPH + H+ + 4-Phospho-L-aspartate → NADP + Phosphate + L-Aspartate4-semialdehyde | cytosol | 1.2.1.11 | WP_044992339.1 | -
L-Homoserine:NAD+ oxidoreductase | L-Homoserine + NAD ⇌ NADH + H+ + L-Aspartate4-semialdehyde | cytosol | 1.1.1.3 | WP_161213273.1 | -
L-Homoserine:NADP+ oxidoreductase | NADP + L-Homoserine ⇌ NADPH + H+ + L-Aspartate4-semialdehyde | cytosol | 1.1.1.3 | WP_161213273.1 | -
ATP:(R)-glycerate 3-phosphotransferase | Glycerate + ATP → 3-Phosphoglycerate + ADP + H+ | cytosol | 2.7.1.31 | WP_021659109.1 | -
3-Phospho-D-glycerate:NAD+ 2-oxidoreductase | NAD + 3-Phosphoglycerate ⇌ 3-Phosphonooxypyruvate + NADH + H+ | cytosol | 1.1.1.95 | WP_161222340.1 or WP_192926642.1 or WP_021657916.1 or WP_192926610.1 or WP_021658469.1 | -
3-Phosphoserine:2-oxoglutarate aminotransferase | phosphoserine + 2-Oxoglutarate ⇌ L-Glutamate + 3-Phosphonooxypyruvate | cytosol | 2.6.1.52 | WP_021658467.1 | -
D-Glycerate:NADP+ 2-oxidoreductase | NADP + Glycerate ⇌ Hydroxypyruvate + NADPH + H+ | cytosol | 1.1.1.79, 1.1.1.81 | WP_161213368.1 | -
D-Glycerate:NAD+ 2-oxidoreductase | NAD + Glycerate ⇌ NADH + H+ + Hydroxypyruvate | cytosol | 1.1.1.26, 1.1.1.29, 1.1.1.81 | WP_161213368.1 | -
ATP:L-homoserine O-phosphotransferase | ATP + L-Homoserine → O-Phospho-L-homoserine + ADP + H+ | cytosol | 2.7.1.39 | WP_243147966.1 | -
O-phospho-L-homoserine phosphate-lyase (adding water;L-threonine-forming) | H2O + O-Phospho-L-homoserine → Phosphate + L-Threonine | cytosol | 4.2.3.1, 4.2.99.2 | WP_044992349.1 | -
L-threonine acetaldehyde-lyase (glycine-forming) | L-Threonine ⇌ Glycine + Acetaldehyde | cytosol | 4.1.2.5 | WP_021658715.1 | -
5,10-Methylenetetrahydrofolate:glycine hydroxymethyltransferase | H2O + Glycine + 5-10-Methylenetetrahydrofolate ⇌ Tetrahydrofolate + L-Serine | cytosol | 2.1.2.1 | WP_243148122.1 | -
L-serine ammonia-lyase | L-Serine → NH3 + Pyruvate | cytosol | 4.2.1.13, 4.3.1.17, 4.3.1.19 | WP_021659309.1 and WP_021659310.1 | -
L-Allothreonine acetaldehyde-lyase | L-Allothreonine ⇌ Glycine + Acetaldehyde | cytosol | 4.1.2.48, 4.1.2.49, 4.1.2.5 | WP_021658715.1 | -
choline dehydrogenase | NAD + Choline ⇌ Betaine aldehyde + NADH + H+ | cytosol | 1.1.1.1 | WP_052537742.1 or WP_021659157.1 | -